AGORA2 Enterococcus faecalis TX1337RF: Fatty acid synthesis
Organism: Enterococcus faecalis TX1337RF
101 reactions and 7 genes.

1. 2-methylpropionyl-ACPmalonyl-[acyl-carrier-protein] C-acyltransferase (decarboxylating) (3OAS2M3), EC 2.3.1.41
   2-methylpropionyl-ACP,isobutyryl-ACP + H+ + Malonyl-[acyl-carrier protein] => 4-methyl-3-oxo-pentanoyl-ACP + acyl carrier protein + CO2  (cytosol)
   Genes: HMPREF1345_RS07570 and HMPREF1345_RS07550
   MetaNetX MNXR47568

2. 4-methyl-3-oxo-pentanoyl-ACPNADP+ oxidoreductase (3OAR4M5), EC 1.1.1.100
   4-methyl-3-oxo-pentanoyl-ACP + H+ + NADPH <=> 4-methyl-3-hydroxy-pentanoyl-ACP + NADP+  (cytosol)
   Genes: HMPREF1345_RS08655 or HMPREF1345_RS07565
   MetaNetX MNXR27684

3. 3-methylbutanoyl-ACPmalonyl-[acyl-carrier-protein] C-acyltransferase (decarboxylating) (3OAS3M4), EC 2.3.1.41
   3-methylbutanoyl-ACP,isovaleryl-ACP + H+ + Malonyl-[acyl-carrier protein] => 5-methyl-3-oxo-hexanoyl-ACP + acyl carrier protein + CO2  (cytosol)
   Genes: HMPREF1345_RS07570 and HMPREF1345_RS07550
   MetaNetX MNXR47561

4. 5-methyl-3-oxo-hexanoyl-ACPNADP+ oxidoreductase (3OAR5M6), EC 1.1.1.100
   5-methyl-3-oxo-hexanoyl-ACP + H+ + NADPH <=> 5-methyl-3-hydroxy-hexanoyl-ACP + NADP+  (cytosol)
   Genes: HMPREF1345_RS08655 or HMPREF1345_RS07565
   MetaNetX MNXR27659

5. 5-methyl-3-hydroxy-hexanoyl-ACP hydro-lyase (3HAD5M6), EC 4.2.1.59
   5-methyl-3-hydroxy-hexanoyl-ACP => 5-methyl-trans-hex-2-enoyl-ACP + H2O  (cytosol)
   MetaNetX MNXR27660

6. 5-methyl-trans-hex-2-enoyl-ACPNAD+ oxidoreductase (A-specific) (EAR5M6x), EC 1.3.1.9
   5-methyl-trans-hex-2-enoyl-ACP + H+ + NADH => 5-methyl-hexanoyl-ACP + NAD+  (cytosol)
   Genes: HMPREF1345_RS08360
   MetaNetX MNXR27713

7. 5-methyl-hexanoyl-ACPmalonyl-[acyl-carrier-protein] C-acyltransferase (decarboxylating) (3OAS5M6), EC 2.3.1.41
   5-methyl-hexanoyl-ACP + H+ + Malonyl-[acyl-carrier protein] => 7-methyl-3-oxo-octanoyl-ACP + acyl carrier protein + CO2  (cytosol)
   Genes: HMPREF1345_RS07550 and HMPREF1345_RS07570
   MetaNetX MNXR47562

8. 7-methyl-3-oxo-octanoyl-ACPNADP+ oxidoreductase (3OAR7M8), EC 1.1.1.100
   7-methyl-3-oxo-octanoyl-ACP + H+ + NADPH <=> 7-methyl-3-hydroxy-octanoyl-ACP + NADP+  (cytosol)
   Genes: HMPREF1345_RS07565 or HMPREF1345_RS08655
   MetaNetX MNXR27663

9. 7-methyl-3-hydroxy-octanoyl-ACP hydro-lyase (3HAD7M8), EC 4.2.1.59
   7-methyl-3-hydroxy-octanoyl-ACP => 7-methyl-trans-oct-2-enoyl-ACP + H2O  (cytosol)
   MetaNetX MNXR27664

10. 7-methyl-trans-oct-2-enoyl-ACPNAD+ oxidoreductase (A-specific) (EAR7M8x), EC 1.3.1.9
   7-methyl-trans-oct-2-enoyl-ACP + H+ + NADH => 7-methyl-octanoyl-ACP + NAD+  (cytosol)
   Genes: HMPREF1345_RS08360
   MetaNetX MNXR27714

11. 7-methyl-octanoyl-ACPmalonyl-[acyl-carrier-protein] C-acyltransferase (decarboxylating) (3OAS7M8), EC 2.3.1.41
   7-methyl-octanoyl-ACP + H+ + Malonyl-[acyl-carrier protein] => 9-methyl-3-oxo-decanoyl-ACP + acyl carrier protein + CO2  (cytosol)
   Genes: HMPREF1345_RS07570 and HMPREF1345_RS07550
   MetaNetX MNXR47563

12. 9-methyl-3-oxo-decanoyl-ACPNADP+ oxidoreductase (3OAR9M10), EC 1.1.1.100
   9-methyl-3-oxo-decanoyl-ACP + H+ + NADPH <=> 9-methyl-3-hydroxy-decanoyl-ACP + NADP+  (cytosol)
   Genes: HMPREF1345_RS08655 or HMPREF1345_RS07565
   MetaNetX MNXR27667

13. 9-methyl-3-hydroxy-decanoyl-ACP hydro-lyase (3HAD9M10), EC 4.2.1.59
   9-methyl-3-hydroxy-decanoyl-ACP => 9-methyl-trans-dec-2-enoyl-ACP + H2O  (cytosol)
   MetaNetX MNXR27668

14. 9-methyl-trans-dec-2-enoyl-ACPNAD+ oxidoreductase (A-specific) (EAR9M10x), EC 1.3.1.9
   9-methyl-trans-dec-2-enoyl-ACP + H+ + NADH => 9-methyl-decanoyl-ACP + NAD+  (cytosol)
   Genes: HMPREF1345_RS08360
   MetaNetX MNXR27715

15. 9-methyl-decanoyl-ACPmalonyl-[acyl-carrier-protein] C-acyltransferase (decarboxylating) (3OAS9M10), EC 2.3.1.41
   9-methyl-decanoyl-ACP + H+ + Malonyl-[acyl-carrier protein] => 11-methyl-3-oxo-dodecanoyl-ACP + acyl carrier protein + CO2  (cytosol)
   Genes: HMPREF1345_RS07550 and HMPREF1345_RS07570
   MetaNetX MNXR47564

16. 11-methyl-3-oxo-dodecanoyl-ACPNADP+ oxidoreductase (3OAR11M12), EC 1.1.1.100
   11-methyl-3-oxo-dodecanoyl-ACP + H+ + NADPH <=> 11-methyl-3-hydroxy-dodecanoyl-ACP + NADP+  (cytosol)
   Genes: HMPREF1345_RS08655 or HMPREF1345_RS07565
   MetaNetX MNXR27671

17. 11-methyl-3-hydroxy-dodecanoyl-ACP hydro-lyase (3HAD11M12), EC 4.2.1.59
   11-methyl-3-hydroxy-dodecanoyl-ACP => 11-methyl-trans-dodec-2-enoyl-ACP + H2O  (cytosol)
   MetaNetX MNXR27672

18. 11-methyl-trans-dodec-2-enoyl-ACPNAD+ oxidoreductase (A-specific) (EAR11M12x), EC 1.3.1.9
   11-methyl-trans-dodec-2-enoyl-ACP + H+ + NADH => 11-methyl-dodecanoyl-ACP + NAD+  (cytosol)
   Genes: HMPREF1345_RS08360
   MetaNetX MNXR27716

19. 11-methyl-dodecanoyl-ACPmalonyl-[acyl-carrier-protein] C-acyltransferase (decarboxylating) (3OAS11M12), EC 2.3.1.41
   11-methyl-dodecanoyl-ACP + H+ + Malonyl-[acyl-carrier protein] => 13-methyl-3-oxo-tetra-decanoyl-ACP + acyl carrier protein + CO2  (cytosol)
   Genes: HMPREF1345_RS07570 and HMPREF1345_RS07550
   MetaNetX MNXR47565

20. 13-methyl-3-oxo-tetra-decanoyl-ACPNADP+ oxidoreductase (3OAR13M14), EC 1.1.1.100
   13-methyl-3-oxo-tetra-decanoyl-ACP + H+ + NADPH <=> 13-methyl-3-hydroxy-tetra-decanoyl-ACP + NADP+  (cytosol)
   Genes: HMPREF1345_RS08655 or HMPREF1345_RS07565
   MetaNetX MNXR27675

21. 13-methyl-3-hydroxy-tetra-decanoyl-ACP hydro-lyase (3HAD13M14), EC 4.2.1.59
   13-methyl-3-hydroxy-tetra-decanoyl-ACP => 13-methyl-trans-tetra-dec-2-enoyl-ACP + H2O  (cytosol)
   MetaNetX MNXR27676

22. 13-methyl-trans-tetra-dec-2-enoyl-ACPNAD+ oxidoreductase (A-specific) (EAR13M14x), EC 1.3.1.9
   13-methyl-trans-tetra-dec-2-enoyl-ACP + H+ + NADH => 13-methyl-tetra-decanoyl-ACP + NAD+  (cytosol)
   Genes: HMPREF1345_RS08360
   MetaNetX MNXR27717

23. 13-methyl-tetra-decanoyl-ACPmalonyl-[acyl-carrier-protein] C-acyltransferase (decarboxylating) (3OAS13M14), EC 2.3.1.41
   13-methyl-tetra-decanoyl-ACP + H+ + Malonyl-[acyl-carrier protein] => 15-methyl-3-oxo-hexa-decanoyl-ACP + acyl carrier protein + CO2  (cytosol)
   Genes: HMPREF1345_RS07570 and HMPREF1345_RS07550
   MetaNetX MNXR47566

24. 15-methyl-3-oxo-hexa-decanoyl-ACPNADP+ oxidoreductase (3OAR15M16), EC 1.1.1.100
   15-methyl-3-oxo-hexa-decanoyl-ACP + H+ + NADPH <=> 15-methyl-3-hydroxy-hexa-decanoyl-ACP + NADP+  (cytosol)
   Genes: HMPREF1345_RS08655 or HMPREF1345_RS07565
   MetaNetX MNXR27679

25. 15-methyl-3-hydroxy-hexa-decanoyl-ACP hydro-lyase (3HAD15M16), EC 4.2.1.59
   15-methyl-3-hydroxy-hexa-decanoyl-ACP => 15-methyl-trans-hexa-dec-2-enoyl-ACP + H2O  (cytosol)
   MetaNetX MNXR27680

26. 15-methyl-trans-hexa-dec-2-enoyl-ACPNAD+ oxidoreductase (A-specific) (EAR15M16x), EC 1.3.1.9
   15-methyl-trans-hexa-dec-2-enoyl-ACP + H+ + NADH => 15-methyl-hexa-decanoyl-ACP + NAD+  (cytosol)
   Genes: HMPREF1345_RS08360
   MetaNetX MNXR27718

27. 4-methyl-3-oxo-hexanoyl-ACPmalonyl-[acyl-carrier-protein] C-acyltransferase (decarboxylating) (3OAS4M3O6), EC 2.3.1.41
   2-methylbutanoyl-ACP,2-methylbutyryl-ACP + H+ + Malonyl-[acyl-carrier protein] => 4-methyl-3-oxo-hexanoyl-ACP + acyl carrier protein + CO2  (cytosol)
   Genes: HMPREF1345_RS07550 and HMPREF1345_RS07570
   MetaNetX MNXR47554

28. 4-methyl-3-oxo-hexanoyl-ACPNADP+ oxidoreductase (3OAR4M6), EC 1.1.1.100
   4-methyl-3-oxo-hexanoyl-ACP + H+ + NADPH <=> 4-methyl-3-hydroxy-hexanoyl-ACP + NADP+  (cytosol)
   Genes: HMPREF1345_RS08655 or HMPREF1345_RS07565
   MetaNetX MNXR27634

29. 4-methyl-3-hydroxy-hexanoyl-ACP hydro-lyase (3HAD4M6), EC 4.2.1.59
   4-methyl-3-hydroxy-hexanoyl-ACP => 4-methyl-trans-hex-2-enoyl-ACP + H2O  (cytosol)
   MetaNetX MNXR27635

30. 4-methyl-trans-hex-2-enoyl-ACPNAD+ oxidoreductase (A-specific) (EAR4M6x), EC 1.3.1.9
   4-methyl-trans-hex-2-enoyl-ACP + H+ + NADH => 4-methyl-hexanoyl-ACP + NAD+  (cytosol)
   Genes: HMPREF1345_RS08360
   MetaNetX MNXR27707

31. 4-methyl-hexanoyl-ACPmalonyl-[acyl-carrier-protein] C-acyltransferase (decarboxylating) (3OAS4M6), EC 2.3.1.41
   4-methyl-hexanoyl-ACP + H+ + Malonyl-[acyl-carrier protein] => 6-methyl-3-oxo-octanoyl-ACP + acyl carrier protein + CO2  (cytosol)
   Genes: HMPREF1345_RS07550 and HMPREF1345_RS07570
   MetaNetX MNXR47555

32. 6-methyl-3-oxo-octanoyl-ACPNADP+ oxidoreductase (3OAR6M8), EC 1.1.1.100
   6-methyl-3-oxo-octanoyl-ACP + H+ + NADPH <=> 6-methyl-3-hydroxy-octanoyl-ACP + NADP+  (cytosol)
   Genes: HMPREF1345_RS08655 or HMPREF1345_RS07565
   MetaNetX MNXR27638

33. 6-methyl-3-hydroxy-octanoyl-ACP hydro-lyase (3HAD6M8), EC 4.2.1.59
   6-methyl-3-hydroxy-octanoyl-ACP => 6-methyl-trans-oct-2-enoyl-ACP + H2O  (cytosol)
   MetaNetX MNXR27639

34. 6-methyl-trans-oct-2-enoyl-ACPNAD+ oxidoreductase (A-specific) (EAR6M8x), EC 1.3.1.9
   6-methyl-trans-oct-2-enoyl-ACP + H+ + NADH => 6-methyl-octanoyl-ACP + NAD+  (cytosol)
   Genes: HMPREF1345_RS08360
   MetaNetX MNXR27708

35. 6-methyl-octanoyl-ACPmalonyl-[acyl-carrier-protein] C-acyltransferase (decarboxylating) (3OAS6M8), EC 2.3.1.41
   6-methyl-octanoyl-ACP + H+ + Malonyl-[acyl-carrier protein] => 8-methyl-3-oxo-decanoyl-ACP + acyl carrier protein + CO2  (cytosol)
   Genes: HMPREF1345_RS07550 and HMPREF1345_RS07570
   MetaNetX MNXR47556

36. 8-methyl-3-oxo-decanoyl-ACPNADP+ oxidoreductase (3OAR8M10), EC 1.1.1.100
   8-methyl-3-oxo-decanoyl-ACP + H+ + NADPH <=> 8-methyl-3-hydroxy-decanoyl-ACP + NADP+  (cytosol)
   Genes: HMPREF1345_RS08655 or HMPREF1345_RS07565
   MetaNetX MNXR27642

37. 8-methyl-3-hydroxy-decanoyl-ACP hydro-lyase (3HAD8M10), EC 4.2.1.59
   8-methyl-3-hydroxy-decanoyl-ACP => 8-methyl-trans-dec-2-enoyl-ACP + H2O  (cytosol)
   MetaNetX MNXR27643

38. 8-methyl-trans-dec-2-enoyl-ACPNAD+ oxidoreductase (A-specific) (EAR8M10x), EC 1.3.1.9
   8-methyl-trans-dec-2-enoyl-ACP + H+ + NADH => 8-methyl-decanoyl-ACP + NAD+  (cytosol)
   Genes: HMPREF1345_RS08360
   MetaNetX MNXR27709

39. 8-methyl-decanoyl-ACPmalonyl-[acyl-carrier-protein] C-acyltransferase (decarboxylating) (3OAS8M10), EC 2.3.1.41
   8-methyl-decanoyl-ACP + H+ + Malonyl-[acyl-carrier protein] => 10-methyl-3-oxo-dodecanoyl-ACP + acyl carrier protein + CO2  (cytosol)
   Genes: HMPREF1345_RS07550 and HMPREF1345_RS07570
   MetaNetX MNXR47557

40. 10-methyl-3-oxo-dodecanoyl-ACPNADP+ oxidoreductase (3OAR10M12), EC 1.1.1.100
   10-methyl-3-oxo-dodecanoyl-ACP + H+ + NADPH <=> 10-methyl-3-hydroxy-dodecanoyl-ACP + NADP+  (cytosol)
   Genes: HMPREF1345_RS07565 or HMPREF1345_RS08655
   MetaNetX MNXR27646

41. 10-methyl-3-hydroxy-dodecanoyl-ACP hydro-lyase (3HAD10M12), EC 4.2.1.59
   10-methyl-3-hydroxy-dodecanoyl-ACP => 10-methyl-trans-dodec-2-enoyl-ACP + H2O  (cytosol)
   MetaNetX MNXR27647

42. 10-methyl-trans-dodec-2-enoyl-ACPNAD+ oxidoreductase (A-specific) (EAR10M12x), EC 1.3.1.9
   10-methyl-trans-dodec-2-enoyl-ACP + H+ + NADH => 10-methyl-dodecanoyl-ACP + NAD+  (cytosol)
   Genes: HMPREF1345_RS08360
   MetaNetX MNXR27710

43. 10-methyl-dodecanoyl-ACPmalonyl-[acyl-carrier-protein] C-acyltransferase (decarboxylating) (3OAS10M12), EC 2.3.1.41
   10-methyl-dodecanoyl-ACP + H+ + Malonyl-[acyl-carrier protein] => 12-methyl-3-oxo-tetra-decanoyl-ACP + acyl carrier protein + CO2  (cytosol)
   Genes: HMPREF1345_RS07570 and HMPREF1345_RS07550
   MetaNetX MNXR47558

44. 12-methyl-3-oxo-tetra-decanoyl-ACPNADP+ oxidoreductase (3OAR12M14), EC 1.1.1.100
   12-methyl-3-oxo-tetra-decanoyl-ACP + H+ + NADPH <=> 12-methyl-3-hydroxy-tetra-decanoyl-ACP + NADP+  (cytosol)
   Genes: HMPREF1345_RS08655 or HMPREF1345_RS07565
   MetaNetX MNXR27650

45. 12-methyl-3-hydroxy-tetra-decanoyl-ACP hydro-lyase (3HAD12M14), EC 4.2.1.59
   12-methyl-3-hydroxy-tetra-decanoyl-ACP => 12-methyl-trans-tetra-dec-2-enoyl-ACP + H2O  (cytosol)
   MetaNetX MNXR27651

46. 12-methyl-trans-tetra-dec-2-enoyl-ACPNAD+ oxidoreductase (A-specific) (EAR12M14x), EC 1.3.1.9
   12-methyl-trans-tetra-dec-2-enoyl-ACP + H+ + NADH => 12-methyl-tetra-decanoyl-ACP + NAD+  (cytosol)
   Genes: HMPREF1345_RS08360
   MetaNetX MNXR27711

47. 12-methyl-tetra-decanoyl-ACPmalonyl-[acyl-carrier-protein] C-acyltransferase (decarboxylating) (3OAS12M14), EC 2.3.1.41
   12-methyl-tetra-decanoyl-ACP + H+ + Malonyl-[acyl-carrier protein] => 14-methyl-3-oxo-hexa-decanoyl-ACP + acyl carrier protein + CO2  (cytosol)
   Genes: HMPREF1345_RS07570 and HMPREF1345_RS07550
   MetaNetX MNXR47559

48. 14-methyl-3-oxo-hexa-decanoyl-ACPNADP+ oxidoreductase (3OAR14M16), EC 1.1.1.100
   14-methyl-3-oxo-hexa-decanoyl-ACP + H+ + NADPH <=> 14-methyl-3-hydroxy-hexa-decanoyl-ACP + NADP+  (cytosol)
   Genes: HMPREF1345_RS07565 or HMPREF1345_RS08655
   MetaNetX MNXR27654

49. 14-methyl-3-hydroxy-hexa-decanoyl-ACP hydro-lyase (3HAD14M16), EC 4.2.1.59
   14-methyl-3-hydroxy-hexa-decanoyl-ACP => 14-methyl-trans-hexa-dec-2-enoyl-ACP + H2O  (cytosol)
   MetaNetX MNXR27655

50. 14-methyl-trans-hexa-dec-2-enoyl-ACPNAD+ oxidoreductase (A-specific) (EAR14M16x), EC 1.3.1.9
   14-methyl-trans-hexa-dec-2-enoyl-ACP + H+ + NADH => 14-methyl-hexa-decanoyl-ACP + NAD+  (cytosol)
   Genes: HMPREF1345_RS08360
   MetaNetX MNXR27712

51. enoyl-[acyl-carrier-protein] reductase (NADH) (n-C10:0) (EAR100x), EC 1.3.1.9
   H+ + NADH + trans-Dec-2-enoyl-[acyl-carrier protein] => Decanoyl-ACP (n-C10:0ACP) + NAD+  (cytosol)
   Genes: HMPREF1345_RS08360
   MetaNetX MNXR68768

52. 3-oxoacyl-[acyl-carrier-protein] synthase (n-C12:0) (3OAS120), EC 2.3.1.41
   Decanoyl-ACP (n-C10:0ACP) + H+ + Malonyl-[acyl-carrier protein] => 3-Oxododecanoyl-[acyl-carrier protein] + acyl carrier protein + CO2  (cytosol)
   Genes: HMPREF1345_RS07570 and HMPREF1345_RS07550
   MetaNetX MNXR81381

53. 3-oxoacyl-[acyl-carrier-protein] reductase (n-C12:0) (3OAR120), EC 1.1.1.100
   3-Oxododecanoyl-[acyl-carrier protein] + H+ + NADPH <=> (R)-3-Hydroxydodecanoyl-[acyl-carrier protein] + NADP+  (cytosol)
   Genes: HMPREF1345_RS08655 or HMPREF1345_RS07565
   MetaNetX MNXR68184

54. 10-methyl-trans-undec-2-enoyl-ACPNAD+ oxidoreductase (A-specific) (EAR10M11x), EC 1.3.1.9
   10-methyl-trans-undec-2-enoyl-ACP + H+ + NADH => 10-methyl-undecanoyl-ACP + NAD+  (cytosol)
   Genes: HMPREF1345_RS08360
   MetaNetX MNXR27722

55. 10-methyl-undecanoyl-ACPmalonyl-[acyl-carrier-protein] C-acyltransferase (decarboxylating) (3OAS10M11), EC 2.3.1.41
   10-methyl-undecanoyl-ACP + H+ + Malonyl-[acyl-carrier protein] => 12-methyl-3-oxo-tridecanoyl-ACP + acyl carrier protein + CO2  (cytosol)
   Genes: HMPREF1345_RS07570 and HMPREF1345_RS07550
   MetaNetX MNXR47572

56. 12-methyl-3-oxo-tridecanoyl-ACPNADP+ oxidoreductase (3OAR12M13), EC 1.1.1.100
   12-methyl-3-oxo-tridecanoyl-ACP + H+ + NADPH <=> 12-methyl-3-hydroxy-tridecanoyl-ACP + NADP+  (cytosol)
   Genes: HMPREF1345_RS07565 or HMPREF1345_RS08655
   MetaNetX MNXR27700

57. enoyl-[acyl-carrier-protein] reductase (NADH) (n-C12:0) (EAR120x), EC 1.3.1.9
   H+ + NADH + trans-Dodec-2-enoyl-[acyl-carrier protein] => Dodecanoyl-ACP (n-C12:0ACP) + NAD+  (cytosol)
   Genes: HMPREF1345_RS08360
   MetaNetX MNXR68770

58. 3-oxoacyl-[acyl-carrier-protein] synthase (n-C14:0) (3OAS140), EC 2.3.1.41
   Dodecanoyl-ACP (n-C12:0ACP) + H+ + Malonyl-[acyl-carrier protein] => 3-Oxotetradecanoyl-[acyl-carrier protein] + acyl carrier protein + CO2  (cytosol)
   Genes: HMPREF1345_RS07570 and HMPREF1345_RS07550
   MetaNetX MNXR81382

59. 3-oxoacyl-[acyl-carrier-protein] reductase (n-C14:0) (3OAR140), EC 1.1.1.100
   3-Oxotetradecanoyl-[acyl-carrier protein] + H+ + NADPH <=> (R)-3-Hydroxytetradecanoyl-[acyl-carrier protein] + NADP+  (cytosol)
   Genes: HMPREF1345_RS07565 or HMPREF1345_RS08655
   MetaNetX MNXR68185

60. 12-methyl-trans-tridec-2-enoyl-ACPNAD+ oxidoreductase (A-specific) (EAR12M13x), EC 1.3.1.9
   12-methyl-trans-tridec-2-enoyl-ACP + H+ + NADH => 12-methyl-tridecanoyl-ACP + NAD+  (cytosol)
   Genes: HMPREF1345_RS08360
   MetaNetX MNXR27723

61. 12-methyl-tridecanoyl-ACPmalonyl-[acyl-carrier-protein] C-acyltransferase (decarboxylating) (3OAS12M13), EC 2.3.1.41
   12-methyl-tridecanoyl-ACP + H+ + Malonyl-[acyl-carrier protein] => 14-methyl-3-oxo-pentadecanoyl-ACP + acyl carrier protein + CO2  (cytosol)
   Genes: HMPREF1345_RS07550 and HMPREF1345_RS07570
   MetaNetX MNXR47573

62. 14-methyl-3-oxo-pentadecanoyl-ACPNADP+ oxidoreductase (3OAR14M15), EC 1.1.1.100
   14-methyl-3-oxo-pentadecanoyl-ACP + H+ + NADPH <=> 14-methyl-3-hydroxy-pentadecanoyl-ACP + NADP+  (cytosol)
   Genes: HMPREF1345_RS08655 or HMPREF1345_RS07565
   MetaNetX MNXR27704

63. enoyl-[acyl-carrier-protein] reductase (NADH) (n-C14:0) (EAR140x), EC 1.3.1.9
   H+ + NADH + trans-Tetradec-2-enoyl-[acyl-carrier protein] => Myristoyl-ACP (n-C14:0ACP) + NAD+  (cytosol)
   Genes: HMPREF1345_RS08360
   MetaNetX MNXR68773

64. 3-oxoacyl-[acyl-carrier-protein] synthase (n-C16:0) (3OAS160), EC 2.3.1.41
   H+ + Malonyl-[acyl-carrier protein] + Myristoyl-ACP (n-C14:0ACP) => 3-Oxohexadecanoyl-[acyl-carrier protein] + acyl carrier protein + CO2  (cytosol)
   Genes: HMPREF1345_RS07550 and HMPREF1345_RS07570
   MetaNetX MNXR81383

65. 3-oxoacyl-[acyl-carrier-protein] reductase (n-C16:0) (3OAR160), EC 1.1.1.100
   3-Oxohexadecanoyl-[acyl-carrier protein] + H+ + NADPH <=> R-3-hydroxypalmitoyl-[acyl-carrier protein] + NADP+  (cytosol)
   Genes: HMPREF1345_RS07565 or HMPREF1345_RS08655
   MetaNetX MNXR68186

66. 14-methyl-trans-pentadec-2-enoyl-ACPNAD+ oxidoreductase (A-specific) (EAR14M15x), EC 1.3.1.9
   14-methyl-trans-pentadec-2-enoyl-ACP + H+ + NADH => 14-methyl-pentadecanoyl-ACP + NAD+  (cytosol)
   Genes: HMPREF1345_RS08360
   MetaNetX MNXR27724

67. enoyl-[acyl-carrier-protein] reductase (NADH) (n-C16:0) (EAR160x), EC 1.3.1.9
   H+ + NADH + trans-Hexadec-2-enoyl-[acyl-carrier protein] => NAD+ + Palmitoyl-ACP (n-C16:0ACP)  (cytosol)
   Genes: HMPREF1345_RS08360
   MetaNetX MNXR74372

68. 3-oxoacyl-[acyl-carrier-protein] synthase (n-C18:0) (3OAS180), EC 2.3.1.41
   H+ + Malonyl-[acyl-carrier protein] + Palmitoyl-ACP (n-C16:0ACP) => 3-Oxooctadecanoyl-[acyl-carrier protein] + acyl carrier protein + CO2  (cytosol)
   Genes: HMPREF1345_RS07550 and HMPREF1345_RS07570
   MetaNetX MNXR79893

69. 3-oxoacyl-[acyl-carrier-protein] reductase (n-C18:0) (3OAR180), EC 1.1.1.100
   3-Oxooctadecanoyl-[acyl-carrier protein] + H+ + NADPH <=> (R)-3-Hydroxyoctadecanoyl-[acyl-carrier protein] + NADP+  (cytosol)
   Genes: HMPREF1345_RS08655 or HMPREF1345_RS07565
   MetaNetX MNXR27735

70. enoyl-[acyl-carrier-protein] reductase (NADH) (n-C18:0) (EAR180x), EC 1.3.1.9
   H+ + NADH + trans-octadec-2-enoyl-[acyl-carrier protein] => NAD+ + Octadecanoyl-ACP (n-C18:0ACP)  (cytosol)
   Genes: HMPREF1345_RS08360
   MetaNetX MNXR27738

71. enoyl-[acyl-carrier-protein] reductase (NADH) (n-C4:0) (EAR40x), EC 1.3.1.9
   But-2-enoyl-[acyl-carrier protein] + H+ + NADH => Butyryl-ACP (n-C4:0ACP) + NAD+  (cytosol)
   Genes: HMPREF1345_RS08360

72. 3-oxoacyl-[acyl-carrier-protein] synthase (n-C6:0) (3OAS60), EC 2.3.1.41
   Butyryl-ACP (n-C4:0ACP) + H+ + Malonyl-[acyl-carrier protein] => 3-Oxohexanoyl-[acyl-carrier protein] + acyl carrier protein + CO2  (cytosol)
   Genes: HMPREF1345_RS07570 and HMPREF1345_RS07550
   MetaNetX MNXR81385

73. 3-oxoacyl-[acyl-carrier-protein] reductase (n-C6:0) (3OAR60), EC 1.1.1.100
   3-Oxohexanoyl-[acyl-carrier protein] + H+ + NADPH <=> (R)-3-Hydroxyhexanoyl-[acyl-carrier protein] + NADP+  (cytosol)
   Genes: HMPREF1345_RS08655 or HMPREF1345_RS07565
   MetaNetX MNXR68190

74. 4-methyl-trans-pent-2-enoyl-ACPNAD+ oxidoreductase (A-specific) (EAR4M5x), EC 1.3.1.9
   4-methyl-trans-pent-2-enoyl-ACP + H+ + NADH => 4-methyl-pentanoyl-ACP + NAD+  (cytosol)
   Genes: HMPREF1345_RS08360
   MetaNetX MNXR27719

75. 4-methyl-pentanoyl-ACPmalonyl-[acyl-carrier-protein] C-acyltransferase (decarboxylating) (3OAS4M5), EC 2.3.1.41
   4-methyl-pentanoyl-ACP + H+ + Malonyl-[acyl-carrier protein] => 6-methyl-3-oxo-heptanoyl-ACP + acyl carrier protein + CO2  (cytosol)
   Genes: HMPREF1345_RS07570 and HMPREF1345_RS07550
   MetaNetX MNXR47569

76. 6-methyl-3-oxo-heptanoyl-ACPNADP+ oxidoreductase (3OAR6M7), EC 1.1.1.100
   6-methyl-3-oxo-heptanoyl-ACP + H+ + NADPH <=> 6-methyl-3-hydroxy-heptanoyl-ACP + NADP+  (cytosol)
   Genes: HMPREF1345_RS07565 or HMPREF1345_RS08655
   MetaNetX MNXR27688

77. enoyl-[acyl-carrier-protein] reductase (NADH) (n-C6:0) (EAR60x), EC 1.3.1.9
   H+ + NADH + trans-Hex-2-enoyl-[acyl-carrier protein] => Hexanoyl-ACP (n-C6:0ACP) + NAD+  (cytosol)
   Genes: HMPREF1345_RS08360
   MetaNetX MNXR68780

78. 3-oxoacyl-[acyl-carrier-protein] synthase (n-C8:0) (3OAS80), EC 2.3.1.41
   H+ + Hexanoyl-ACP (n-C6:0ACP) + Malonyl-[acyl-carrier protein] => 3-Oxooctanoyl-[acyl-carrier protein] + acyl carrier protein + CO2  (cytosol)
   Genes: HMPREF1345_RS07570 and HMPREF1345_RS07550
   MetaNetX MNXR81386

79. 3-oxoacyl-[acyl-carrier-protein] reductase (n-C8:0) (3OAR80), EC 1.1.1.100
   3-Oxooctanoyl-[acyl-carrier protein] + H+ + NADPH <=> (R)-3-Hydroxyoctanoyl-[acyl-carrier protein] + NADP+  (cytosol)
   Genes: HMPREF1345_RS08655 or HMPREF1345_RS07565
   MetaNetX MNXR68191

80. 6-methyl-trans-hept-2-enoyl-ACPNAD+ oxidoreductase (A-specific) (EAR6M7x), EC 1.3.1.9
   6-methyl-trans-hept-2-enoyl-ACP + H+ + NADH => 6-methyl-heptanoyl-ACP + NAD+  (cytosol)
   Genes: HMPREF1345_RS08360
   MetaNetX MNXR27720

81. 6-methyl-heptanoyl-ACPmalonyl-[acyl-carrier-protein] C-acyltransferase (decarboxylating) (3OAS6M7), EC 2.3.1.41
   6-methyl-heptanoyl-ACP + H+ + Malonyl-[acyl-carrier protein] => 8-methyl-3-oxo-nonanoyl-ACP + acyl carrier protein + CO2  (cytosol)
   Genes: HMPREF1345_RS07550 and HMPREF1345_RS07570
   MetaNetX MNXR47570

82. 8-methyl-3-oxo-nonanoyl-ACPNADP+ oxidoreductase (3OAR8M9), EC 1.1.1.100
   8-methyl-3-oxo-nonanoyl-ACP + H+ + NADPH <=> 8-methyl-3-hydroxy-nonanoyl-ACP + NADP+  (cytosol)
   Genes: HMPREF1345_RS07565 or HMPREF1345_RS08655
   MetaNetX MNXR27692

83. enoyl-[acyl-carrier-protein] reductase (NADH) (n-C8:0) (EAR80x), EC 1.3.1.9
   H+ + NADH + trans-Oct-2-enoyl-[acyl-carrier protein] => NAD+ + Octanoyl-ACP (n-C8:0ACP)  (cytosol)
   Genes: HMPREF1345_RS08360
   MetaNetX MNXR68782

84. 3-oxoacyl-[acyl-carrier-protein] synthase (n-C10:0) (3OAS100), EC 2.3.1.41
   H+ + Malonyl-[acyl-carrier protein] + Octanoyl-ACP (n-C8:0ACP) => 3-Oxodecanoyl-[acyl-carrier protein] + acyl carrier protein + CO2  (cytosol)
   Genes: HMPREF1345_RS07550 and HMPREF1345_RS07570
   MetaNetX MNXR81380

85. 3-oxoacyl-[acyl-carrier-protein] reductase (n-C10:0) (3OAR100), EC 1.1.1.100
   3-Oxodecanoyl-[acyl-carrier protein] + H+ + NADPH <=> (R)-3-Hydroxydecanoyl-[acyl-carrier protein] + NADP+  (cytosol)
   Genes: HMPREF1345_RS08655 or HMPREF1345_RS07565
   MetaNetX MNXR68183

86. 8-methyl-trans-non-2-enoyl-ACPNAD+ oxidoreductase (A-specific) (EAR8M9x), EC 1.3.1.9
   8-methyl-trans-non-2-enoyl-ACP + H+ + NADH => 8-methyl-nonanoyl-ACP + NAD+  (cytosol)
   Genes: HMPREF1345_RS08360
   MetaNetX MNXR27721

87. 8-methyl-nonanoyl-ACPmalonyl-[acyl-carrier-protein] C-acyltransferase (decarboxylating) (3OAS8M9), EC 2.3.1.41
   8-methyl-nonanoyl-ACP + H+ + Malonyl-[acyl-carrier protein] => 10-methyl-3-oxo-undecanoyl-ACP + acyl carrier protein + CO2  (cytosol)
   Genes: HMPREF1345_RS07550 and HMPREF1345_RS07570
   MetaNetX MNXR47571

88. 10-methyl-3-oxo-undecanoyl-ACPNADP+ oxidoreductase (3OAR10M11), EC 1.1.1.100
   10-methyl-3-oxo-undecanoyl-ACP + H+ + NADPH <=> 10-methyl-3-hydroxy-undecanoyl-ACP + NADP+  (cytosol)
   Genes: HMPREF1345_RS08655 or HMPREF1345_RS07565
   MetaNetX MNXR27696

89. Fatty-Acid- Coenzyme A Ligase (Tetradecanoate) (FACOAL140i), EC 6.2.1.3
   ATP + CoA + tetradecanoate (n-C14:0) => AMP + Diphosphate + Tetradecanoyl-CoA (n-C14:0CoA)  (cytosol)
   Genes: HMPREF1345_RS14405 or HMPREF1345_RS14865

90. C160 Fatty Acid Activation (FACOAL160i), EC 6.2.1.3
   ATP + CoA + Hexadecanoate (n-C16:0) => AMP + Palmitoyl-CoA (n-C16:0CoA) + Diphosphate  (cytosol)
   Genes: HMPREF1345_RS14405 or HMPREF1345_RS14865

91. Fatty-Acid- Coenzyme A Ligase (Hexadecenoate) (FACOAL161)
   ATP + CoA + Hexadecenoate (n-C16:1) <=> AMP + Hexadecenoyl-CoA (n-C16:1CoA) + Diphosphate  (cytosol)
   Genes: HMPREF1345_RS14405 or HMPREF1345_RS14865
   MetaNetX MNXR99156

92. C180 Fatty Acid Activation (FACOAL180i), EC 6.2.1.3
   ATP + CoA + octadecanoate (n-C18:0) => AMP + Diphosphate + Stearoyl-CoA (n-C18:0CoA)  (cytosol)
   Genes: HMPREF1345_RS14865 or HMPREF1345_RS14405

93. C181 Fatty Acid Activation (FACOAL181i), EC 6.2.1.3
   ATP + CoA + octadecenoate (n-C18:1) => AMP + Octadecenoyl-CoA (n-C18:1CoA) + Diphosphate  (cytosol)
   Genes: HMPREF1345_RS14865 or HMPREF1345_RS14405

94. fatty-acid--CoA ligase (ANTEISO15) (FACOALAI15), EC 6.2.1.3
   ATP + CoA + Fatty acid (Anteiso-C15:0) <=> fa4coa,Anteiso-C15:0 CoA Anteisopentadecanoyl-CoA + AMP + Diphosphate  (cytosol)
   Genes: HMPREF1345_RS14405 or HMPREF1345_RS14865
   MetaNetX MNXR27602

95. fatty-acid--CoA ligase (ANTEISO17) (FACOALAI17), EC 6.2.1.3
   ATP + CoA + Fatty acid (Anteiso-C17:0) <=> fa12coa,Anteiso-C17:0 CoA Anteisoheptadecanoyl-CoA + AMP + Diphosphate  (cytosol)
   Genes: HMPREF1345_RS14865 or HMPREF1345_RS14405
   MetaNetX MNXR27605

96. fatty-acid--CoA ligase (ISO14) (FACOALI14), EC 6.2.1.3
   ATP + CoA + Fatty acid (Iso-C14:0) <=> AMP + fa1coa,Iso-C14:0 CoA Isotetradecanoyl-CoA + Diphosphate  (cytosol)
   Genes: HMPREF1345_RS14865 or HMPREF1345_RS14405
   MetaNetX MNXR27601

97. fatty-acid--CoA ligase (ISO15) (FACOALI15), EC 6.2.1.3
   ATP + CoA + Fatty acid (Iso-C15:0) <=> AMP + fa3coa,Iso-C15:0 CoA Isopentadecanoyl-CoA + Diphosphate  (cytosol)
   Genes: HMPREF1345_RS14405 or HMPREF1345_RS14865
   MetaNetX MNXR27603

98. fatty-acid--CoA ligase (ISO16) (FACOALI16), EC 6.2.1.3
   ATP + CoA + Fatty acid (iso-C16:0) <=> AMP + fa6coa,Iso-C16:0 CoA Isohexadecanoyl-CoA + Diphosphate  (cytosol)
   Genes: HMPREF1345_RS14405 or HMPREF1345_RS14865
   MetaNetX MNXR27604

99. fatty-acid--CoA ligase (ISO17) (FACOALI17), EC 6.2.1.3
   ATP + CoA + Fatty acid (Iso-C17:0) <=> AMP + fa11coa, Iso-C17:0 CoA Isoheptadecanoyl-CoA + Diphosphate  (cytosol)
   Genes: HMPREF1345_RS14405 or HMPREF1345_RS14865
   MetaNetX MNXR27606

100. beta-ketoacyl-ACP synthase (KAS14), EC 2.3.1.41
   Acetyl-ACP + H+ + Malonyl-[acyl-carrier protein] => acyl carrier protein + Acetoacetyl-ACP + CO2  (cytosol)
   Genes: HMPREF1345_RS07550 and HMPREF1345_RS07570
   MetaNetX MNXR83172

101. 3-oxoacyl-[acyl-carrier-protein] reductase (n-C4:0) (3OAR40), EC 1.1.1.100
   Acetoacetyl-ACP + H+ + NADPH <=> (3R)-3-Hydroxyacyl-[acyl-carrier protein] + NADP+  (cytosol)
   Genes: HMPREF1345_RS08655 or HMPREF1345_RS07565
   MetaNetX MNXR74285